AGORA2 Escherichia coli 99 0741: Nucleotide interconversion
Organism: Escherichia coli 99 0741
87 reactions and 76 genes.

1. 2,3-Cyclic UMP 3-nucleotidohydrolase (23PDE2), EC 3.1.4.16
   2,3-cyclic UMP(1-) + H2O → 3-UMP(2-) + H+  (cytosol)
   Genes: EC970259_RS19790
   MetaNetX MNXR34

2. 2,3-Cyclic CMP 3-nucleotidohydrolase (23PDE4), EC 3.1.4.16
   2,3-Cyclic CMP + H2O → 3-cmp + H+  (cytosol)
   Genes: EC970259_RS19790
   MetaNetX MNXR35

3. 2,3-Cyclic AMP 3-nucleotidohydrolase (23PDE7), EC 3.1.4.16
   2,3-Cyclic AMP + H2O → 3-AMP(2-) + H+  (cytosol)
   Genes: EC970259_RS19790
   MetaNetX MNXR36

4. 2,3-Cyclic GMP 3-nucleotidohydrolase (23PDE9), EC 3.1.4.16
   2,3-Cyclic GMP + H2O → 3-GMP + H+  (cytosol)
   Genes: EC970259_RS19790
   MetaNetX MNXR37

5. Adenylate Kinase (ADK1), EC 2.7.4.3
   AMP + ATP ⇌ 2 ADP  (cytosol)
   Genes: 869678.4.4802_17.peg
   Rhea 12976; KEGG R00127; MetaNetX MNXR95450

6. Adentylate Kinase (GTP) (ADK3), EC 2.7.4.10, 2.7.4.4
   AMP + GTP ⇌ ADP + GDP  (cytosol)
   Genes: 869678.4.4802_17.peg
   MetaNetX MNXR95452

7. Adenylate Cyclase (ADNCYC), EC 4.6.1.1
   ATP → 3,5-cyclic AMP(1-) + Diphosphate  (cytosol)
   Genes: (WP_000281680.1 or EC970259_RS01255 or EC970259_RS15055) or (EC970259_RS15055 or EC970259_RS01255 or WP_000281680.1)
   Rhea 15392; KEGG R00089; MetaNetX MNXR95444

8. 3, 5-Cyclic-Nucleotide Phosphodiesterase (PDE1), EC 3.1.4.17, 3.1.4.53
   3,5-cyclic AMP(1-) + H2O → AMP + H+  (cytosol)
   Genes: EC970259_RS14960
   Rhea 25280; KEGG R00191; MetaNetX MNXR95886

9. ADPribose Diphosphatase (ADPRDP), EC 3.6.1.13
   ADPribose + H2O → AMP + 2 H+ + alpha-D-Ribose 5-phosphate  (cytosol)
   Genes: EC970259_RS14970 or WP_000917117.1
   MetaNetX MNXR95480

10. AMP nucleosidase (AMPN), EC 3.2.2.4
   AMP + H2O → Adenine + alpha-D-Ribose 5-phosphate  (cytosol)
   Genes: WP_001060242.1 or EC970259_RS22130
   MetaNetX MNXR68363

11. adenine deaminase (ADD), EC 3.5.4.2
   Adenine + H2O + H+ → Hypoxanthine + Ammonium  (cytosol)
   Genes: WP_001065694.1 or EC970259_RS00550
   Rhea 23691; KEGG R01244; MetaNetX MNXR95443

12. hypoxanthine dehydrogenase (HXAND), EC 1.17.1.4
   H2O + Hypoxanthine + NAD+ → H+ + NADH + Xanthine  (cytosol)
   Genes: EC970259_RS02340 or EC970259_RS13690 or EC970259_RS13695 or EC970259_RS13700
   Rhea 24673; KEGG R01768; MetaNetX MNXR100747

13. Purine-Nucleoside Phosphorylase (Xanthosine) (PUNP7), EC 2.4.2.-, 2.4.2.1
   phosphate + xanthosine ⇌ alpha-D-Ribose 1-phosphate + Xanthine  (cytosol)
   Genes: EC970259_RS20850 or EC970259_RS12575 or (WP_000224879.1 or WP_000084573.1)
   Rhea 27641; KEGG R02297; MetaNetX MNXR103349

14. Purine-Nucleoside Phosphorylase (Adenosine) (PUNP1), EC 2.4.2.1
   Adenosine + phosphate ⇌ Adenine + alpha-D-Ribose 1-phosphate  (cytosol)
   Genes: EC970259_RS20850 or EC970259_RS12575 or (WP_000224879.1 or WP_000084573.1)
   Rhea 27645; KEGG R01561; MetaNetX MNXR103343

15. Ap4A hydrolase (AP4AH), EC 3.6.1.41
   P(1),P(4)-bis(5-adenosyl) tetraphosphate(4-) + H2O → 2 ADP + 2 H+  (cytosol)
   Genes: EC970259_RS21175
   MetaNetX MNXR734

16. 3, 5-Bisphosphate Nucleotidase (BPNT), EC 3.1.3.7, 3.1.3.97
   H2O + adenosine 3,5-bismonophosphate(4-) → AMP + phosphate  (cytosol)
   Genes: EC970259_RS19795 or WP_001241872.1
   Rhea 10043; KEGG R00188; MetaNetX MNXR96321

17. 3,5-Cyclic-nucleotide 5-nucleotidohydrolase (CNNH)
   3,5-Cyclic nucleotide + H2O ⇌ Nucleoside 5-phosphate  (cytosol)
   Genes: EC970259_RS14960

18. ATPcytidine 5-Phosphotransferase (CYTDK1), EC 2.7.1.213, 2.7.1.48
   ATP + Cytidine → ADP + CMP + H+  (cytosol)
   Genes: EC970259_RS22480 or WP_001295424.1 or (WP_000808388.1 or EC970259_RS08150)
   Rhea 24677; KEGG R00513; MetaNetX MNXR97041

19. cytidine kinase (GTP) (CYTDK2), EC 2.7.1.213, 2.7.1.48
   Cytidine + GTP → CMP + GDP + H+  (cytosol)
   Genes: EC970259_RS22480 or WP_001295424.1 or (EC970259_RS08150 or WP_000808388.1)
   Rhea 28165; KEGG R00517; MetaNetX MNXR97042

20. Cytidylate Kinase (CMP) (CYTK1), EC 2.7.4.14, 2.7.4.25
   ATP + CMP ⇌ ADP + CDP  (cytosol)
   Genes: EC970259_RS17820 or WP_000125016.1
   Rhea 11603; KEGG R00512; MetaNetX MNXR97047

21. adenylate kinase (CTP) (ADK5)
   AMP + CTP ⇌ ADP + CDP  (cytosol)
   Genes: 869678.4.4802_17.peg

22. Nucleoside-Diphosphate Kinase (ATP:CDP) (NDPK3), EC 2.7.4.6
   ATP + CDP ⇌ ADP + CTP  (cytosol)
   Genes: EC970259_RS13105 or WP_000963837.1
   Rhea 25240; KEGG R00570; MetaNetX MNXR101936

23. dCTP deaminase (DCTPD2), EC 3.5.4.13
   CTP + H2O + H+ → Ammonium + UTP  (cytosol)
   Genes: WP_001234767.1 or EC970259_RS22475
   MetaNetX MNXR82167

24. CTP Synthase (NH3) (CTPS1), EC 6.3.4.2
   ATP + Ammonium + UTP → ADP + CTP + 2 H+ + phosphate  (cytosol)
   Genes: EC970259_RS08035 or (EC970259_RS15655 or WP_000207685.1)
   Rhea 16600; KEGG R00571; MetaNetX MNXR96944

25. ribonucleoside-triphosphate reductase (CTP) (RNTR3), EC 1.17.4.2
   CTP + Reduced thioredoxin → dCTP + H2O + Oxidized thioredoxin  (cytosol)
   Genes: EC970259_RS19905
   KEGG R02022; MetaNetX MNXR104076

26. adenylate kinase (dCTP) (ADK8)
   AMP + dCTP ⇌ ADP + dCDP  (cytosol)
   Genes: 869678.4.4802_17.peg

27. Cytidylate Kinase (dCMP) (CYTK2), EC 2.7.4.13, 2.7.4.14, 2.7.4.25
   ATP + dCMP ⇌ ADP + dCDP  (cytosol)
   Genes: WP_000125016.1 or EC970259_RS17820
   Rhea 25097; KEGG R01665; MetaNetX MNXR97053

28. Nucleoside-Diphosphate Kinase (ATP:dCDP) (NDPK7), EC 2.7.4.6
   ATP + dCDP ⇌ ADP + dCTP  (cytosol)
   Genes: EC970259_RS13105 or WP_000963837.1
   Rhea 27681; KEGG R02326; MetaNetX MNXR101939

29. dCTP deaminase (DCTPD), EC 3.5.4.13
   dCTP + H2O + H+ → dUTP + Ammonium  (cytosol)
   Genes: EC970259_RS22475 or WP_001234767.1
   Rhea 22683; KEGG R02325; MetaNetX MNXR97201

30. adenylate kinase (dUTP) (ADK11)
   AMP + dUTP ⇌ ADP + dUDP  (cytosol)
   Genes: 869678.4.4802_17.peg

31. Nucleoside-Diphosphate Kinase (ATP:dUDP) (NDPK6), EC 2.7.4.6
   ATP + dUDP ⇌ ADP + dUTP  (cytosol)
   Genes: EC970259_RS13105 or WP_000963837.1
   Rhea 28585; KEGG R02331; MetaNetX MNXR101938

32. ATP:dUMP Phosphotransferase (URIDK3), EC 3.2.1.18
   ATP + dUMP ⇌ ADP + dUDP  (cytosol)
   Genes: WP_001295237.1 or EC970259_RS10655 or EC970259_RS06385
   MetaNetX MNXR70065

33. UTPcytidine 5-phosphotransferase (CYTDK4), EC 2.7.1.48
   Cytidine + UTP → CMP + H+ + UDP  (cytosol)
   Genes: EC970259_RS22480 or WP_001295424.1 or (WP_000808388.1 or EC970259_RS08150)
   MetaNetX MNXR73672

34. Nucleoside-Diphosphate Kinase (ATP:UDP) (NDPK2), EC 2.7.4.6
   ATP + UDP ⇌ ADP + UTP  (cytosol)
   Genes: 869678.4.2637_16.peg
   Rhea 25101; KEGG R00156; MetaNetX MNXR101935

35. ribonucleoside-triphosphate reductase (UTP) (RNTR4), EC 1.17.4.2
   Reduced thioredoxin + UTP → dUTP + H2O + Oxidized thioredoxin  (cytosol)
   Genes: EC970259_RS19905
   KEGG R02023; MetaNetX MNXR104079

36. Uridine triphosphate:AMP phosphotransferase (UTPATPT), EC 2.7.4.10
   AMP + UTP ⇌ ADP + UDP  (cytosol)
   Genes: 869678.4.4802_17.peg
   MetaNetX MNXR73615

37. Ribonucleoside-Diphosphate Reductase (CDP) (RNDR3), EC 1.17.4.1
   CDP + Reduced thioredoxin → dCDP + H2O + Oxidized thioredoxin  (cytosol)
   Genes: EC970259_RS11805 or (EC970259_RS07480 and EC970259_RS07485 and EC970259_RS07475) or EC970259_RS11800
   KEGG R02024; MetaNetX MNXR104064

38. Deoxyguanylate Kinase (dGMP:ATP) (DGK1), EC 2.7.4.12, 2.7.4.13, 2.7.4.8
   ATP + dGMP ⇌ ADP + dGDP  (cytosol)
   Genes: (EC970259_RS06385 or EC970259_RS10655 or WP_001295237.1) or (EC970259_RS10655 or WP_001295237.1 or EC970259_RS06385)
   Rhea 12700; KEGG R02090; MetaNetX MNXR97320

39. adenylate kinase (dGTP) (ADK9)
   AMP + dGTP ⇌ ADP + dGDP  (cytosol)
   Genes: 869678.4.4802_17.peg

40. Nucleoside-Diphosphate Kinase (ATP:dGDP) (NDPK5), EC 2.7.4.6
   ATP + dGDP ⇌ ADP + dGTP  (cytosol)
   Genes: EC970259_RS13105 or WP_000963837.1
   Rhea 27693; KEGG R01857; MetaNetX MNXR96118

41. Nucleoside triphosphate tripolyhydrolase (NTPTP1), EC 3.1.5.1
   dGTP + H2O → Deoxyguanosine + triphosphate(5-)  (cytosol)
   Genes: WP_000057067.1
   MetaNetX MNXR69563

42. adenylate kinase (Inorganic triphosphate) (ADK2), EC 2.7.4.3
   AMP + triphosphate(5-) ⇌ ADP + Diphosphate  (cytosol)
   Genes: EC970259_RS03265 or WP_001220233.1
   MetaNetX MNXR480

43. Deoxyuridine Kinase (ATP:Deoxyuridine) (DURIK1), EC 2.7.1.145, 2.7.1.21
   ATP + Deoxyuridine → ADP + dUMP + H+  (cytosol)
   Genes: (EC970259_RS24975 or WP_000068079.1) or WP_001173673.1
   Rhea 28209; KEGG R02099; MetaNetX MNXR97817

44. Thymidylate Synthase (TMDS), EC 2.1.1.45
   dUMP + 5,10-Methylenetetrahydrofolate → 7,8-Dihydrofolate + dTMP  (cytosol)
   Genes: 869678.4.3712_20.peg
   KEGG R02101; MetaNetX MNXR104889

45. DTMP Kinase (DTMPK), EC 2.7.4.12, 2.7.4.13, 2.7.4.9
   ATP + dTMP → ADP + dTDP  (cytosol)
   Genes: EC970259_RS24400 or WP_001257000.1
   Rhea 13520; KEGG R02094; MetaNetX MNXR97804

46. adenylate kinase (dTTP) (ADK10)
   AMP + dTTP ⇌ ADP + dTDP  (cytosol)
   Genes: 869678.4.4802_17.peg

47. Nucleoside-Diphosphate Kinase (ATP:dTDP) (NDPK4), EC 2.7.4.6
   ATP + dTDP ⇌ ADP + dTTP  (cytosol)
   Genes: EC970259_RS13105 or WP_000963837.1
   Rhea 27685; KEGG R02093; MetaNetX MNXR101937

48. Deoxyuridine Phosphorylase (DURIPP), EC 2.4.2.1, 2.4.2.2, 2.4.2.3, 2.4.2.4
   Deoxyuridine + phosphate ⇌ 2-Deoxy-D-ribose 1-phosphate + uracil  (cytosol)
   Genes: EC970259_RS20850 or (WP_000084573.1 or WP_000224879.1)
   Rhea 22827; KEGG R02484; MetaNetX MNXR97818

49. guanosine-5-triphosphate,3-diphosphate diphosphatase (GTPDPDP), EC 3.6.1.40
   Guanosine 3-diphosphate 5-triphosphate + H2O → H+ + phosphate + Guanosine 3,5-bis(diphosphate)  (cytosol)
   Genes: WP_001299253.1 or EC970259_RS01115
   MetaNetX MNXR69191

50. guanosine-3,5-bis(diphosphate) 3-diphosphatase (PPGPPDP), EC 3.1.7.2
   H2O + Guanosine 3,5-bis(diphosphate) → GDP + Diphosphate  (cytosol)
   Genes: EC970259_RS10665 or EC970259_RS08055
   MetaNetX MNXR69771

51. Inosine hydrolase (INSH), EC 3.2.2.8
   H2O + Inosine → Hypoxanthine + D-ribose  (cytosol)
   Genes: (EC970259_RS22905 or EC970259_RS21065) or WP_001114540.1
   MetaNetX MNXR69281

52. Nucleoside-Diphosphate Kinase (ATP:GDP) (NDPK1), EC 2.7.4.6
   ATP + GDP ⇌ ADP + GTP  (cytosol)
   Genes: EC970259_RS13105 or WP_000963837.1
   Rhea 27689; KEGG R00330; MetaNetX MNXR96119

53. Nucleoside-Diphosphate Kinase (ATP:DIDP) (NDPK10), EC 2.7.4.6
   ATP + dIDP ⇌ ADP + dITP(4-)  (cytosol)
   Genes: WP_000963837.1
   Rhea 30942; KEGG R03530; MetaNetX MNXR101934

54. ATP:nucleoside-phosphate phosphotransferase (NPPH)
   ATP + Nucleoside phosphate ⇌ ADP + Nucleoside diphosphate  (cytosol)
   Genes: EC970259_RS06385 or WP_001295237.1 or EC970259_RS10655

55. 5-Nucleotidase (dAMP) (NTD6), EC 3.1.3.5, 3.1.3.89
   dAMP(2-) + H2O → 2-deoxyadenosine + phosphate  (cytosol)
   Genes: EC970259_RS03295
   Rhea 29374; KEGG R02088; MetaNetX MNXR102036

56. Deoxyadenosine Deaminase (DADA), EC 3.5.4.4
   2-deoxyadenosine + H2O + H+ → Deoxyinosine + Ammonium  (cytosol)
   Genes: WP_000567493.1 or EC970259_RS03830
   Rhea 28193; KEGG R02556; MetaNetX MNXR97076

57. 5-Nucleotidase (AMP) (NTD7), EC 3.1.3.5
   AMP + H2O → Adenosine + phosphate  (cytosol)
   Genes: EC970259_RS03295
   Rhea 29378; KEGG R00183; MetaNetX MNXR102037

58. Adenosine Kinase (ADNK1), EC 2.7.1.20, 2.7.1.74
   Adenosine + ATP → ADP + AMP + H+  (cytosol)
   Genes: WP_001269520.1 or EC970259_RS21420
   Rhea 20827; KEGG R00185; MetaNetX MNXR95456

59. 5-Nucleotidase (dGMP) (NTD8), EC 3.1.3.5, 3.1.3.89
   dGMP + H2O → Deoxyguanosine + phosphate  (cytosol)
   Genes: EC970259_RS03295
   Rhea 29382; KEGG R01968; MetaNetX MNXR102038

60. 3, 5-Cyclic-Nucleotide Phosphodiesterase (PDE4), EC 3.1.4.17, 3.1.4.35
   3,5-cyclic GMP(1-) + H2O → GMP + H+  (cytosol)
   Genes: EC970259_RS14960
   Rhea 16960; KEGG R01234; MetaNetX MNXR100078

61. Guanylate Kinase (GMP:ATP) (GK1), EC 2.7.4.8
   ATP + GMP ⇌ ADP + GDP  (cytosol)
   Genes: (EC970259_RS10655 or WP_001295237.1 or EC970259_RS06385) or (EC970259_RS06385 or WP_001295237.1 or EC970259_RS10655)
   Rhea 20783; KEGG R00332; MetaNetX MNXR100144

62. guanylate kinase (GMPdATP) (GK2), EC 2.7.4.8
   dATP + GMP ⇌ dADP + GDP  (cytosol)
   Genes: EC970259_RS06385 or WP_001295237.1 or EC970259_RS10655
   MetaNetX MNXR69139

63. adenylate kinase (dATP) (ADK7)
   AMP + dATP ⇌ ADP + dADP  (cytosol)
   Genes: 869678.4.4802_17.peg

64. Nucleoside-Diphosphate Kinase (ATP:dADP) (NDPK8), EC 2.7.4.6
   ATP + dADP ⇌ ADP + dATP  (cytosol)
   Genes: EC970259_RS13105 or WP_000963837.1
   Rhea 27677; KEGG R01137; MetaNetX MNXR101940

65. ATP:AMP Phosphotransferase Ec:2.7.4.11 (r0345)
   ATP + dAMP(2-) ⇌ ADP + dADP  (cytosol)
   Genes: EC970259_RS03265 or WP_001220233.1
   MetaNetX MNXR68634

66. GMP Reductase (GMPR), EC 1.7.1.7
   GMP + 2 H+ + NADPH → IMP + NADP+ + Ammonium  (cytosol)
   Genes: 869678.4.839.peg
   Rhea 17188; KEGG R01134; MetaNetX MNXR100382

67. Adenylosuccinate Synthase (ADSS), EC 6.3.4.4
   L-aspartate + GTP + IMP → N6-(1,2-Dicarboxyethyl)-AMP + GDP + 2 H+ + phosphate  (cytosol)
   Genes: 869678.4.1241.peg
   Rhea 15756; KEGG R01135; MetaNetX MNXR95495

68. IMP Dehydrogenase (IMPD), EC 1.1.1.205
   H2O + IMP + NAD+ → H+ + NADH + Xanthosine 5-phosphate  (cytosol)
   Genes: 869678.4.2649_19.peg
   Rhea 11711; KEGG R01130; MetaNetX MNXR100830

69. GMP Synthase (GMPS2), EC 6.3.5.2
   ATP + L-glutamine + H2O + Xanthosine 5-phosphate → AMP + L-glutamate + GMP + 2 H+ + Diphosphate  (cytosol)
   Genes: 869678.4.2648_17.peg
   Rhea 11683; KEGG R01231; MetaNetX MNXR100384

70. 5-Nucleotidase (GMP) (NTD9), EC 3.1.3.5
   GMP + H2O → Guanosine + phosphate  (cytosol)
   Genes: EC970259_RS03295
   Rhea 27717; KEGG R01227; MetaNetX MNXR100381

71. Guanosine ribohydrolase (GNNUC), EC 3.2.2.1
   Guanosine + H2O → Guanine + D-ribose  (cytosol)
   Genes: EC970259_RS22905 or EC970259_RS21065
   MetaNetX MNXR69180

72. guanosine kinase (GSNK), EC 2.7.1.73
   ATP + Guanosine → ADP + GMP + H+  (cytosol)
   Genes: EC970259_RS03280
   MetaNetX MNXR2817

73. Guanosine Aminohydrolase (r1384), EC 3.5.4.15
   Guanosine + H2O + H+ ⇌ Ammonium + xanthosine  (cytosol)
   Genes: EC970259_RS22285
   KEGG R02145; MetaNetX MNXR105466

74. Xanthosine hydrolase (XTSNH), EC 3.2.2.8
   H2O + xanthosine → D-ribose + Xanthine  (cytosol)
   Genes: EC970259_RS21065 or EC970259_RS22905
   MetaNetX MNXR70077

75. 5-Nucleotidase (XMP) (NTD10), EC 3.1.3.5
   H2O + Xanthosine 5-phosphate → phosphate + xanthosine  (cytosol)
   Genes: EC970259_RS03295
   Rhea 28533; KEGG R02719; MetaNetX MNXR102029

76. Ribonucleoside-Diphosphate Reductase (ADP) (RNDR1), EC 1.17.4.1
   ADP + Reduced thioredoxin → dADP + H2O + Oxidized thioredoxin  (cytosol)
   Genes: EC970259_RS11805 or (EC970259_RS07480 and EC970259_RS07485 and EC970259_RS07475) or EC970259_RS11800
   KEGG R02017; MetaNetX MNXR104060

77. Ribonucleoside-Diphosphate Reductase (GDP) (RNDR2), EC 1.17.4.1
   GDP + Reduced thioredoxin → dGDP + H2O + Oxidized thioredoxin  (cytosol)
   Genes: EC970259_RS11805 or (EC970259_RS07475 and EC970259_RS07485 and EC970259_RS07480) or EC970259_RS11800
   KEGG R02019; MetaNetX MNXR104062

78. Ribonucleoside-Diphosphate Reductase (UDP) (RNDR4), EC 1.17.4.1
   Reduced thioredoxin + UDP → dUDP + H2O + Oxidized thioredoxin  (cytosol)
   Genes: EC970259_RS11805 or (EC970259_RS07480 and EC970259_RS07485 and EC970259_RS07475) or EC970259_RS11800
   KEGG R02018; MetaNetX MNXR104066

79. ribonucleoside-triphosphate reductase (ATP) (RNTR1), EC 1.17.4.2
   ATP + Reduced thioredoxin → dATP + H2O + Oxidized thioredoxin  (cytosol)
   Genes: EC970259_RS19905
   KEGG R02014; MetaNetX MNXR104070

80. ribonucleoside-triphosphate reductase (GTP) (RNTR2), EC 1.17.4.2
   GTP + Reduced thioredoxin → dGTP + H2O + Oxidized thioredoxin  (cytosol)
   Genes: EC970259_RS19905
   KEGG R02020; MetaNetX MNXR104073

81. Sulfate Adenylyltransferase (SADT), EC 2.7.7.4
   ATP + H+ + sulfate → 5-adenylyl sulfate(2-) + Diphosphate  (cytosol)
   Genes: 869678.4.3796_10.peg or 869678.4.3797_9.peg
   KEGG R00529; MetaNetX MNXR104240

82. Adenylyl-Sulfate Kinase (ADSK), EC 2.7.1.25
   5-adenylyl sulfate(2-) + ATP → ADP + H+ + Phosphoadenosine phosphosulfate  (cytosol)
   Genes: 869678.4.3798.peg
   Rhea 24155; KEGG R00509; MetaNetX MNXR95159

83. 3, 5-Bisphosphate Nucleotidase (Paps) (BPNT2), EC 3.1.3.7
   H2O + Phosphoadenosine phosphosulfate → 5-adenylyl sulfate(2-) + phosphate  (cytosol)
   Genes: WP_001241872.1
   KEGG R00508; MetaNetX MNXR96322

84. Thymidine Kinase (ATP:Thymidine) (TMDK1), EC 2.7.1.145, 2.7.1.21
   ATP + Thymidine → ADP + dTMP + H+  (cytosol)
   Genes: (EC970259_RS24975 or WP_000068079.1) or WP_001173673.1
   KEGG R01567; MetaNetX MNXR104885

85. UMP Kinase (UMPK), EC 2.7.4.14, 2.7.4.22, 2.7.4.4
   ATP + UMP ⇌ ADP + UDP  (cytosol)
   Genes: (EC970259_RS03265 or WP_001220233.1) or (EC970259_RS06385 or WP_001295237.1 or EC970259_RS10655)
   KEGG R00158; MetaNetX MNXR105118

86. ITPcytidine 5-phosphotransferase (CYTDK3), EC 2.7.4.14
   Cytidine + ITP(3-) → CMP + H+ + IDP(3-)  (cytosol)
   Genes: (EC970259_RS17820 or WP_000125016.1) or (EC970259_RS08150 or WP_000808388.1)
   MetaNetX MNXR73711

87. Nucleoside-Diphosphate Kinase (ATP:IDP) (NDPK9), EC 2.7.4.6
   ATP + IDP(3-) ⇌ ADP + ITP(3-)  (cytosol)
   Genes: EC970259_RS13105 or WP_000963837.1
   Rhea 30350; KEGG R00722; MetaNetX MNXR101941

Genes: EC970259_RS19790, WP_001065694.1, EC970259_RS00550, 869678.4.4802_17.peg, EC970259_RS03265, WP_001220233.1, WP_000281680.1, EC970259_RS01255, EC970259_RS15055, WP_001269520.1, EC970259_RS21420, EC970259_RS14970, WP_000917117.1, 869678.4.3798.peg, 869678.4.1241.peg, WP_001060242.1, EC970259_RS22130, EC970259_RS21175, EC970259_RS19795, WP_001241872.1, EC970259_RS14960, EC970259_RS08035, EC970259_RS15655, WP_000207685.1, EC970259_RS22480, WP_001295424.1, WP_000808388.1, EC970259_RS08150, EC970259_RS17820, WP_000125016.1, WP_000567493.1, EC970259_RS03830, EC970259_RS22475, WP_001234767.1, EC970259_RS06385, EC970259_RS10655, WP_001295237.1, EC970259_RS24400, WP_001257000.1, EC970259_RS24975, WP_000068079.1, WP_001173673.1, EC970259_RS20850, WP_000084573.1, WP_000224879.1, 869678.4.839.peg, 869678.4.2648_17.peg, EC970259_RS22905, EC970259_RS21065, EC970259_RS03280, WP_001299253.1, EC970259_RS01115, EC970259_RS02340, EC970259_RS13690, EC970259_RS13695, EC970259_RS13700, 869678.4.2649_19.peg, WP_001114540.1, EC970259_RS13105, WP_000963837.1, 869678.4.2637_16.peg, EC970259_RS03295, WP_000057067.1, EC970259_RS10665, EC970259_RS08055, EC970259_RS12575, EC970259_RS11805, EC970259_RS07480, EC970259_RS07485, EC970259_RS07475, EC970259_RS11800, EC970259_RS19905, 869678.4.3796_10.peg, 869678.4.3797_9.peg, 869678.4.3712_20.peg, EC970259_RS22285